De Novo Triacylglycerol Biosynthesis TG(18:0/22:5(4Z,7Z,10Z,13Z,16Z)/22:2(13Z,16Z)) (SMP0168751)

Organism: Rattus norvegicus
Category: Metabolite Pathway / Metabolic
Propagated by homology from SMP0018710

Summary
A triglyceride (TG, triacylglycerol, TAG, or triacylglyceride) is an ester derived from glycerol and three fatty acids. Triglycerides are the main constituents of body fat in humans and other animals, as well as vegetable fat. They are also present in the blood to enable the bidirectional transference of adipose fat and blood glucose from the liver, and are a major component of human skin oils. (Wikipedia) De novo biosynthesis of triglycerides is also known as the phosphatidic acid pathway, and it is mainly associated with the liver and adipose tissue. All membrane-localized enzymes are coloured dark green in the image. First, dihydroxyacetone phosphate (or glycerone phosphate) from glycolysis is used by the cytosolic enzyme glycerol-3-phosphate dehydrogenase [NAD(+)] to synthesize sn-glycerol 3-phosphate. Second, the mitochondrial outer membrane enzyme glycerol-3-phosphate acyltransferase esterifies an acyl-group to the sn-1 position of sn-glycerol 3-phosphate to form 1-acyl-sn-glycerol 3-phosphate (lysophosphatidic acid or LPA). The next three steps are localized to the endoplasmic reticulum membrane. The enzyme 1-acyl-sn-glycerol-3-phosphate acyltransferase converts LPA into phosphatidic acid (1,2-diacyl-sn-glycerol 3-phosphate) by esterifying an acyl-group to the sn-2 position of the glycerol backbone. Next, magnesium-dependent phosphatidate phosphatase catalyzes the conversion of phosphatidic acid into diacylglycerol. Last, the enzyme diacylglycerol O-acyltransferase synthesizes triacylglycerol from diacylglycerol and a fatty acyl-CoA.

Proteins
Glycerol-3-phosphate dehydrogenase [NAD(+)], cytoplasmic (Gpd1, Q5I0F4)

Metabolites
Coenzyme A; DG(18:0/22:5(4Z,7Z,10Z,13Z,16Z)/0:0); Dihydroxyacetone phosphate; Docosadienoyl-CoA; Glycerol 3-phosphate; Hydrogen Ion; LysoPA(18:0/0:0); NAD; NADH; Osbondoyl-CoA; PA(18:0/22:5(4Z,7Z,10Z,13Z,16Z)); Phosphate; Stearoyl-CoA; TG(18:0/22:5(4Z,7Z,10Z,13Z,16Z)/22:2(13Z,16Z)); Water

Reactions among these elements
1. Dihydroxyacetone phosphate + NADH => Glycerol 3-phosphate + NAD; enzyme: Glycerol-3-phosphate dehydrogenase [NAD(+)], cytoplasmic
2. Stearoyl-CoA + Glycerol 3-phosphate => Coenzyme A + LysoPA(18:0/0:0); enzyme: Glycerol-3-phosphate acyltransferase (Gpat2), glycerol-3-phosphate acyltransferase
3. LysoPA(18:0/0:0) + Osbondoyl-CoA => Coenzyme A + PA(18:0/22:5(4Z,7Z,10Z,13Z,16Z)); enzyme: 1-Acyl-sn-glycerol-3-phosphate acyltransferase
4. PA(18:0/22:5(4Z,7Z,10Z,13Z,16Z)) + Water => DG(18:0/22:5(4Z,7Z,10Z,13Z,16Z)/0:0) + Phosphate; enzyme: Phosphatidate phosphatase
5. DG(18:0/22:5(4Z,7Z,10Z,13Z,16Z)/0:0) + Docosadienoyl-CoA => TG(18:0/22:5(4Z,7Z,10Z,13Z,16Z)/22:2(13Z,16Z)) + Coenzyme A; enzyme: Diacylglycerol O-acyltransferase

References
PMID 15057822, PMID 22673903